One subsystem of GCA_900475675.1 (dienerlab/2026_strain_course), a genome-scale metabolic model of an organism or community that the file does not name: 5 reactions and 3 genes.

reaction | equation | compartment | EC | gene rule | PMID
ATP:D-glucosamine 6-phosphotransferase | ATP + GLUM => H+ + ADP + D-Glucosamine phosphate | cytosol | 2.7.1.1, 2.7.1.2 | LS483403_1_431 | -
D-glucosamine-6-phosphate aminohydrolase (ketol isomerizing) | H2O + D-Glucosamine phosphate => NH3 + D-fructose-6-phosphate | cytosol | 3.5.99.6 | LS483403_1_514 | -
D-glucosamine-6-phosphate aminohydrolase (ketol isomerizing) | H2O + D-Glucosamine phosphate => NH3 + 6-O-phosphonato-beta-D-fructofuranose | cytosol | 3.5.99.6 | LS483403_1_514 | -
N-Acetyl-D-glucosamine-6-phosphate amidohydrolase | H2O + N-Acetyl-D-glucosamine 6-phosphate => Acetate + D-Glucosamine phosphate | cytosol | 3.5.1.25 | LS483403_1_335 | -
N-Acetyl-D-galactosamine 6-phosphate amidohydrolase | H2O + N-Acetyl-D-galactosamine 6-phosphate <=> Acetate + D-Galactosamine 6-phosphate | cytosol | 3.5.1.25 | LS483403_1_335 | -

Genes: LS483403_1_514, LS483403_1_431, LS483403_1_335

Subsystem: chitin derivatives degradation